2702.269 (emmamglass/bacterialvaginosis_interactions): Reactions with no subsystem
Organism: Gardnerella vaginalis
92 reactions and 48 genes.
Gene identifiers with a prefix, such as gvg:HMPREF0421_21031, appear to be sequence matches in KEGG and can belong to other species.

1. O3-Acetyl-L-serine acetate-lyase (adding hydrogen sulfide) (rxn33241_c), EC 2.5.1.47, 2.5.1.49
   H2S2O3 + O-Acetyl-L-serine + trdrd <=> Acetate + Sulfite + L-Cysteine + trdox + H+  (cytosol)
   Genes: gvg:HMPREF0421_21031 or pfla:Pflav_073950

2. Hydrogen Sulfide Nadp Oxidoreductase (rxn31408_c)
   3 H2O + NADP + H2S <=> NADPH + 5 H+ + Sulfite  (cytosol)

3. Amp,Sulfite:Thioredoxin-Disulfide Oxidoreductase(Adenosine-5'-Phosphosulfate-Forming) (rxn05256_c), EC 1.8.4.10
   APS + trdrd <=> AMP + H+ + Sulfite + trdox  (cytosol)

4. Protein biosynthesis (protein_rxn)
   0.5 L-Alanine + 0.25 L-Arginine + 0.5 L-Asparagine + 0.5 L-Aspartate + 0.05 L-Cysteine + 0.25 L-Glutamine + 0.5 L-Glutamate + 0.5 Glycine + 0.05 L-Histidine + 0.5 L-Isoleucine + 0.5 L-Leucine + 0.5 L-Lysine + 0.25 L-Methionine + 0.5 L-Phenylalanine + 0.25 L-Proline + 0.5 L-Serine + 0.5 L-Threonine + 0.05 L-Tryptophan + 0.25 L-Tyrosine + 0.5 L-Valine + H2O + 20 ATP => Protein biosynthesis + 20 ADP + 20 Phosphate  (cytosol)

5. Biomass Reaction (biomass_GmPos)
   0.4 Protein biosynthesis + 0.15 RNA transcription + 0.05 DNA replication + 0.05 Lipid + 0.2 Cell Wall polymer + 0.2 Cofactor Pool + 20 H2O + 20 ATP => Biomass + 20 ADP + 20 Phosphate  (cytosol)

6. biotin synthase (ala-L producing) (rxn10089_c)
   L-Cysteine + Dethiobiotin => L-Alanine + 2 H+ + BIOT  (cytosol)

7. N-Acetylmuramoyl-Ala amidohydrolase (rxn02875_c), EC 3.5.1.28
   N-Acetylmuramoyl-Ala + H2O <=> N-Acetyl-D-muramoate + L-Alanine  (cytosol)
   Genes: aur:HMPREF9243_1865 or cth:Cthe_0605 or lagl:BEN83_03485 or aft:BBF96_05200

8. aminopeptidase (ala-his) (rxn30239_c)
   L-ala-L-his + H2O <=> L-Histidine + L-Alanine  (cytosol)

9. aminopeptidase (met-ala) (rxn30247_c)
   L-met-L-ala + H2O <=> L-Alanine + L-Methionine  (cytosol)

10. aminopeptidase (ala-leu) (rxn30240_c)
   L-ala-L-leu + H2O <=> L-Alanine + L-Leucine  (cytosol)

11. aminopeptidase (ala-gln) (rxn30241_c)
   L-ala-L-gln + H2O <=> L-Alanine + L-Glutamine  (cytosol)

12. Ornithine Ketoacid Aminotransferase (rxn38907_c), EC 2.6.1.13
   Pyruvate + Ornithine <=> L-Alanine + L-Glutamate5-semialdehyde  (cytosol)

13. para-aminobenzoate synthetase component II (rxn11258_c)
   L-Glutamine + Chorismate => ABEE + Pyruvate + L-Glutamate + H+  (cytosol)

14. (S)-2-Acetolactate pyruvate-lyase (carboxylating) (rxn34626_c), EC 2.2.1.6
   2-Hydroxyethyl-ThPP + Pyruvate <=> (2S)-2-hydroxy-2-methyl-3-oxobutanoate + TPP  (cytosol)
   Genes: gvg:HMPREF0421_20896

15. (S)-2-Aceto-2-hydroxybutanoate pyruvate-lyase (carboxylating) (rxn31792_c), EC 2.2.1.6
   2-Oxobutyrate + 2-Hydroxyethyl-ThPP <=> 2-Aceto-2-hydroxybutanoate + TPP  (cytosol)
   Genes: gvg:HMPREF0421_20896

16. 2-Acetolactate pyruvate-lyase (carboxylating) (rxn33391_c), EC 2.2.1.6
   Pyruvate + 2-Hydroxyethyl-ThPP <=> TPP + ALCTT  (cytosol)
   Genes: gvg:HMPREF0421_20896

17. Pyruvate Oxidase (2) (rxn10878_c)
   H2O + 1.5 O2 + Phosphate + Pyruvate + H+ <=> CO2 + 2 H2O2 + Acetylphosphate  (cytosol)

18. Cofactor Pool (cofactor_rxn)
   0.005 BIOT + 0.005 PAN + 0.005 Pyridoxol + 0.005 Folate + 0.005 Nicotinamide + 0.005 ABEE + 0.005 Riboflavin + 0.005 Thiamin + 0.005 Co2+ + 0.005 Mn2+ + 0.005 Mg + 0.005 Na+ + 0.005 Ca2+ + 0.005 Fe2+ + 0.005 K+ + 0.005 Cl- + 0.005 Acetyl-CoA + 0.0005 CoA + 0.0005 FAD + 0.005 NAD + 0.005 NADH + 0.005 NADP + 0.005 NADPH + 0.005 ATP + 0.005 ADP + 0.5 Phosphate + 0.005 PPi + 0.005 GTP + 0.005 GDP => Cofactor Pool  (cytosol)

19. Pled (rxn26310_c), EC 2.7.7.65
   2 GTP <=> cdiGMP + 2 PPi + 2 H+  (cytosol)
   Genes: gba:J421_2715 or bmx:BMS_2753 or bsed:DN745_08300 or mbu:Mbur_1899 or pcay:FRD00_28285 or cap:CLDAP_13880

20. Glucose 6-Phosphate Dehydrogenase (G6P-A) (rxn35355_c), EC 1.1.1.49
   NADP + 6-O-phosphonato-alpha-D-glucopyranose <=> NADPH + H+ + 6-phospho-D-glucono-1-5-lactone  (cytosol)
   Genes: gvg:HMPREF0421_21326

21. Cyanoglycoside glucohydrolase (rxn32425_c), EC 3.2.1.21
   Cyanoglycoside + H2O <=> Cyanohydrin + D-Glucose  (cytosol)
   Genes: noa:BKM31_32915 or now:GBF35_11770

22. B-Galactosidase (rxn29965_c), EC 3.2.1.108, 3.2.1.23
   Galactose + D-Glucose => LACT + H2O  (cytosol)
   Genes: gvg:HMPREF0421_20100 or gvg:HMPREF0421_21247 or alus:STSP2_02529 or lrs:PX52LOC_03356

23. CTP:tRNA cytidylyltransferase (rxn16221_c), EC 2.7.7.72
   tRNA with a 3' cytidine + CTP <=> tRNA with a 3' CC + PPi + H+  (cytosol)
   Genes: chu:CHU_2535

24. ATP:tRNA adenylyltransferase (rxn16223_c), EC 2.7.7.72
   tRNA with a 3' CC + ATP <=> tRNA with a 3' CCA end + PPi + H+  (cytosol)
   Genes: chu:CHU_2535

25. 2-dehydro-L-idonate:NADP+ 5-oxidoreductase (rxn15833_c), EC 1.1.1.274
   2-Dehydro-D-galactonate + NADP <=> 2,5-diketo-D-gluconate + NADPH + H+  (cytosol)
   Genes: gvg:HMPREF0421_20375

26. Os03g0599800 protein (rxn21936_c), EC 5.4.99.30
   UDP-L-arabinofuranose <=> UDP-L-arabinose  (cytosol)
   Genes: gvg:HMPREF0421_20414 or lacy:A4V08_23345

27. R05617_c (rxn31476_c)
   14 Farnesylfarnesylgeraniol + 37 1-4-Dihydroxy-2-naphthoate <=> 27 CO2 + 14 PPi + 135 H+ + 47 2dmmq7  (cytosol)
   Genes: gvg:HMPREF0421_20560

28. Atp:L-Selenomethione S-Adenosyltransferase (rxn03264_c), EC 2.5.1.6
   H2O + ATP + Selenomethionine <=> Se-Adenosylselenomethionine + Phosphate + PPi + H+  (cytosol)
   Genes: gvg:HMPREF0421_20762

29. biotin carboxylase (rxn34708_c), EC 6.3.4.14
   Holo-[carboxylase] + ATP + H2CO3 <=> Carboxybiotin-carboxyl-carrier protein + ADP + Phosphate + H+  (cytosol)
   Genes: gvg:HMPREF0421_21230

30. Monocarboxylic acid amide amidohydrolase (rxn06522_c), EC 3.5.1.4
   Monocarboxylic acid amide + H2O <=> Carboxylic acid + NH3  (cytosol)
   Genes: vei:Veis_0353 or lagg:B0E33_10030

31. ATP:adenylylsulfate 3'-phosphotransferase (rxn03372_c), EC 2.7.1.25
   Adenylylselenate + ATP <=> 3'-Phosphoadenylylselenate + ADP + H+  (cytosol)
   Genes: azt:TSH58p_03810 or gak:X907_0578 or pmob:HG718_01310 or rpe:RPE_1761 or abq:ABAZ39_06030

32. R04940 (rxn33388_c)
   NADPH + 3'-Phosphoadenylylselenate <=> NADP + Adenosine 3-5-bisphosphate + H+ + Selenite  (cytosol)

33. 3'(2'),5'-BISPHOSPHATE-NUCLEOTIDASE-RXN (rxn32810_c), EC 3.1.3.7
   Adenosine 3-5-bisphosphate + H2O => Phosphate + AMP  (cytosol)
   Genes: dal:Dalk_2742 or gvg:HMPREF0421_20492 or kst:KSMBR1_2007

34. Hydrogen-sulfide:ferredoxin oxidoreductase (rxn11987_c), EC 1.8.7.1
   3 H2O + Selenide + 6 Oxidizedferredoxin <=> 7 H+ + Selenite + 6 Reducedferredoxin  (cytosol)

35. Hydrogen selenide:NADP+ oxidoreductase (rxn06418_c), EC 1.8.1.2
   3 H2O + 3 NADPH + Selenide <=> 3 NADP + 10 H+ + Selenite  (cytosol)

36. Alpha-Amylase, Amy3, Putative / 1,4-Alpha-D-Glucan Glucanohydrolase, Putative (rxn31228_c), EC 3.2.1.1
   Starch <=> Dextrin  (cytosol)
   Genes: gvg:HMPREF0421_20243 or gvg:HMPREF0421_20579

37. dTDPglucose 4-epimerase (rxn32605_c), EC 5.1.3.2
   dTDPglucose <=> dTDP-galactose  (cytosol)
   Genes: gvg:HMPREF0421_21174 or con:TQ29_09885

38. Fructokinase (rxn33497_c), EC 2.7.1.1, 2.7.1.4
   ATP + D-Fructose <=> ADP + H+ + D-fructose-6-phosphate  (cytosol)
   Genes: gvh:HMPREF9231_0350

39. tRNA-guanine:queuine tRNA-ribosyltransferase (rxn06485_c), EC 2.4.2.29
   Base Q + tRNA guanine <=> tRNA queuine + Guanine  (cytosol)
   Genes: gvh:HMPREF9231_0066

40. Se-Adenosylselenohomocysteine hydrolase (rxn03378_c), EC 3.3.1.1
   Se-Adenosylselenohomocysteine + H2O <=> Selenohomocysteine + Adenosine  (cytosol)
   Genes: gvg:HMPREF0421_20382

41. Udp Glucose Nad 6 Oxidoreductase (rxn31394_c)
   H2O + NAD + UDP-glucose => UDPglucuronate + NADH + 4 H+  (cytosol)
   Genes: sst:SSUST3_0748

42. Glycodeoxycholate amidohydrolase (rxn03094_c), EC 3.5.1.24
   Glycodeoxycholate + H2O <=> Deoxycholate + Glycine  (cytosol)
   Genes: metg:HT051_02635

43. Taurodeoxycholate amidohydrolase (rxn03095_c), EC 3.5.1.24
   Taurodeoxycholate + H2O <=> Taurine + Deoxycholate  (cytosol)
   Genes: metg:HT051_02635

44. ATP:N-acetyl-D-glucosamine 1-phosphotransferase (rxn15882_c), EC 2.7.1.162
   ATP + N-Acetyl-beta-D-glucosamine <=> 2-acetamido-2-deoxy-1-O-phosphonato-alpha-D-glucopyranose + ADP + H+  (cytosol)
   Genes: mro:MROS_1678

45. Udp-Glucose:1,2-Diacyl-3-O-(Alpha-D-Glucopyranosyl)-Sn-Glycerol (1->2) Glucosyltransferase (rxn06869_c), EC 2.4.1.208
   1,2-Diacyl-3-O-(alpha-D-glucopyranosyl)-sn-glycerol + UDP-glucose <=> Glcalpha1->2Glcalpha1->3acyl2Gro + UDP  (cytosol)
   Genes: fma:FMG_0874

46. glycerol-3-phosphate acyltransferase (C14:0) (rxn08547_c), EC 2.3.1.15
   Glycerol-3-phosphate + Myristoyl-ACP <=> 1-tetradecanoyl-sn-glycerol 3-phosphate + ACP  (cytosol)

47. 1-tetradecanoyl-sn-glycerol 3-phosphate O-acyltransferase (n-C14:0) (rxn08084_c), EC 2.3.1.51
   1-tetradecanoyl-sn-glycerol 3-phosphate + H+ + Myristoyl-ACP <=> 1,2-ditetradecanoyl-sn-glycerol 3-phosphate + ACP  (cytosol)

48. diacylglycerol kinase (n-C14:0) (rxn08295_c), EC 2.7.1.107
   1,2-Diacyl-sn-glycerol ditetradecanoyl + ATP <=> ADP + 1,2-ditetradecanoyl-sn-glycerol 3-phosphate  (cytosol)

49. CDP-Diacylglycerol pyrophostatase (n-C14:0) (rxn08200_c), EC 3.6.1.26
   CDP-1,2-ditetradecanoylglycerol + H2O <=> CMP + H+ + 1,2-ditetradecanoyl-sn-glycerol 3-phosphate  (cytosol)

50. L-Aspartate:ammonia ligase (ADP-forming) (rxn00339_c), EC 6.3.1.4
   ATP + NH3 + L-Aspartate => L-Asparagine + ADP + Phosphate + H+  (cytosol)

51. protoporphyrinogen oxidase anaerobic (rxn13893_c)
   ProtoporphyrinogenIX <=> 6 H+ + Protoporphyrin  (cytosol)

52. Protoporphyrinogen oxidase (rxn28460_c), EC 1.3.3.4
   3 O2 + 6 H+ + ProtoporphyrinogenIX <=> 6 H2O + Protoporphyrin  (cytosol)

53. palmitoyl-UDP-glucosyltransferase (monoglucosyl) (rxn10280_c)
   1,2-Diacyl-sn-glycerol dihexadecanoyl + UDP-glucose <=> UDP + Monoglucosyl-1,2 dipalmitoylglycerol  (cytosol)

54. palmitoyl-UDP-glucosyltransferase (diglucosyl) (rxn10271_c)
   Monoglucosyl-1,2 dipalmitoylglycerol + UDP-glucose <=> Diglucosyl-1,2 dipalmitoylglycerol + UDP  (cytosol)

55. Lipid composition (lipid_rxn)
   0.005 Phosphatidylglycerophosphate ditetradecanoyl + 0.005 Phosphatidylglycerophosphate dihexadecanoyl + 0.005 Diglucosyl-1,2 dimyristoylglycerol + 0.005 Monoglucosyl-1,2 dimyristoylglycerol + 0.005 Phosphatidylglycerol dioctadecanoyl + 0.005 Diglucosyl-1,2 dipalmitoylglycerol + 0.005 Monoglucosyl-1,2 dipalmitoylglycerol => Lipid  (cytosol)

56. diacylglycerol kinase (n-C16:0) (rxn34879_c), EC 2.7.1.107
   ATP + 1,2-Diacyl-sn-glycerol dihexadecanoyl <=> 1,2-dihexadecanoyl-sn-glycerol 3-phosphate + ADP  (cytosol)

57. palmitoyl-1-acylglycerol-3-phosphate O-acyltransferase (rxn10211_c), EC 2.3.1.51
   Palmitoyl-CoA + 1-hexadecanoyl-sn-glycerol 3-phosphate <=> CoA + 1,2-dihexadecanoyl-sn-glycerol 3-phosphate  (cytosol)

58. CDP-Diacylglycerol pyrophostatase (n-C16:0) (rxn08202_c), EC 3.6.1.26
   CDP-1,2-dihexadecanoylglycerol + H2O <=> CMP + H+ + 1,2-dihexadecanoyl-sn-glycerol 3-phosphate  (cytosol)

59. UTP:D-fructose-6-phosphate 1-phosphotransferase (rxn15065_c), EC 2.7.1.11
   UTP + 6-O-phosphonato-beta-D-fructofuranose <=> UDP + H+ + 1,6-di-O-phosphonato-beta-D-fructofuranose  (cytosol)

60. acyl carrier protein synthase, mitochondrial (rxn09532_c)
   H2O + CoA => Adenosine 3-5-bisphosphate + 2 H+ + Phosphopantetheine  (cytosol)

61. Glycerol-3-Phosphate: Acyl-Coa Acyltransferase (16:0) (rxn10202_c), EC 2.3.1.15
   H+ + Glycerol-3-phosphate + Palmitoyl-CoA <=> 1-hexadecanoyl-sn-glycerol 3-phosphate + CoA  (cytosol)

62. 5',5'''-P-1,P-4-tetraphosphate phosphorylase (rxn12854_c)
   ADP + GTP + H+ <=> H2O + Phosphate + AppppA  (cytosol)

63. DNA replication (dna_rxn)
   dATP + 0.5 dCTP + TTP + 0.5 dGTP + 4 ATP + H2O => DNA replication + 4 ADP + 4 Phosphate + PPi  (cytosol)

64. aminopeptidase (pro-gly) (rxn08133_c), EC 3.4.11.2
   L-Prolinylglycine + H2O => Glycine + 2 H+ + L-Proline  (cytosol)

65. Decaprenyl diphosphate synthase (rxn39069_c)
   7 Isopentenyldiphosphate + Farnesyldiphosphate <=> (E,E,E,E,E,E,E,Z,Z) Decaprenyl diphosphate + 7 PPi + 7 H+  (cytosol)

66. undecaprenyl-diphosphate synthase (rxn30323_c)
   (E,E,E,E,E,E,E,Z,Z) Decaprenyl diphosphate + Isopentenyldiphosphate <=> PPi + H+ + Bactoprenyl diphosphate  (cytosol)

67. UDP-N-acetylmuramate:L-alanyl-gamma-D-glutamyl-meso-diaminopimelate-D-alanine ligase (rxn09360_c)
   ATP + UDP-MurNAc + L-alanine-D-glutamate-meso-2,6-diaminoheptanedioate-D-alanine <=> ADP + Phosphate + H+ + UDP-N-acetylmuramoyl-L-alanyl-D-gamma-glutamyl-meso-2,6-diaminopimelate-D-alanine  (cytosol)

68. UDP-N-acetylmuramoyl-L-alanyl-D-gamma-glutamyl-meso-2,6-diaminopimelate-D-alanine L,D-carboxypeptidase (rxn09359_c)
   UDP-N-acetylmuramoyl-L-alanyl-D-gamma-glutamyl-meso-2,6-diaminopimelate-D-alanine + H2O <=> D-Alanine + UDP-N-acetylmuramoyl-L-alanyl-D-gamma-glutamyl-meso-2-6-diaminopimelate  (cytosol)

69. Fatty acid oxidation (double bond on odd num. carbon), peroxisomal (rxn09471_c)
   Tetradecenoyl-CoA + 6 H2O + 6 NAD + 5 O2 + 6 CoA <=> 6 NADH + 7 Acetyl-CoA + 5 H2O2 + 7 H+  (cytosol)

70. fatty acid oxidation (tetradecansoyl-CoA), peroxisomal (rxn09463_c)
   Lignoceroyl-CoA + 3 H2O + 3 NAD + 3 O2 + 3 CoA <=> 3 NADH + 3 Acetyl-CoA + 3 H2O2 + 3 H+ + strcoa  (cytosol)

71. stearoyl-1-acylglycerol-3-phosphate O-acyltransferase (rxn10213_c), EC 2.3.1.51
   strcoa + 1-octadecanoyl-sn-glycerol 3-phosphate + H+ <=> CoA + 1,2-dioctadecanoyl-sn-glycerol 3-phosphate  (cytosol)

72. cardiolipin hydrolase (periplasm, n-C18:0) (rxn08224_c)
   cardiolipin tetraoctadecanoyl + H2O <=> 1,2-dioctadecanoyl-sn-glycerol 3-phosphate + Phosphatidylglycerol dioctadecanoyl  (cytosol)

73. cardiolipin synthase (periplasmic, n-C18:0) (rxn08231_c)
   2 Phosphatidylglycerol dioctadecanoyl <=> Glycerol + cardiolipin tetraoctadecanoyl  (cytosol)

74. RNA transcription (rna_rxn)
   0.5 CTP + 0.5 UTP + 2 ATP + 0.5 GTP + H2O => RNA transcription + 2 ADP + 2 Phosphate + PPi  (cytosol)

75. Phosphatidylglycerol synthase (n-C14:0) (rxn09109_c), EC 2.7.8.5
   Glycerol-3-phosphate + CDP-1,2-ditetradecanoylglycerol <=> CMP + Phosphatidylglycerophosphate ditetradecanoyl  (cytosol)

76. CTP:Sedoheptulose 7-phosphate 1-phosphotransferase (rxn01346_c), EC 2.7.1.11
   CTP + Sedoheptulose7-phosphate <=> H+ + CDP + Sedoheptulose 1,7-bisphosphate  (cytosol)

77. Phosphatidylglycerol synthase (n-C16:0) (rxn09111_c), EC 2.7.8.5
   CDP-1,2-dihexadecanoylglycerol + Glycerol-3-phosphate <=> CMP + Phosphatidylglycerophosphate dihexadecanoyl  (cytosol)

78. fatty-acid--CoA ligase (n-C24:0), peroxisomal (rxn09446_c)
   ATP + CoA + tetracosanoate => Lignoceroyl-CoA + PPi + AMP + H+  (cytosol)

79. (E)-Octaprenyl-Diphosphate:Isopentenyl-Diphosphate Octaprenyltranstransferase (rxn05028_c), EC 2.5.1.-, 2.5.1.84, 2.5.1.85
   Isopentenyldiphosphate + Farnesylfarnesylgeraniol => Solanesyl diphosphate + PPi + H+  (cytosol)

80. OPPSYN-RXN (rxn38904_c), EC 2.5.1.-
   Solanesyl diphosphate + Isopentenyldiphosphate => PPi + H+ + (2E,6E,10E,14E,18E,22E,26E,30E,34E)-3,7,11,15,19,23,27,31,35,39-decamethyltetraconta-2,6,10,14,18,22,26,30,34,38-decaen-1-yl diphosphate  (cytosol)

81. undecaprenyl-diphosphate synthase (rxn30322_c)
   (2E,6E,10E,14E,18E,22E,26E,30E,34E)-3,7,11,15,19,23,27,31,35,39-decamethyltetraconta-2,6,10,14,18,22,26,30,34,38-decaen-1-yl diphosphate + Isopentenyldiphosphate => PPi + H+ + Bactoprenyl diphosphate  (cytosol)

82. Nicotinate Nucleotide Pyrophosphate Phosphoribosyltransferase Carboxylating (rxn31437_c)
   H+ + 5 PRPP + 3 Quinolinate => 6 PPi + 13 CO + 3 Nicotinate ribonucleotide  (cytosol)

83. Peptidoglycan synthesis (peptidoglycan_rxn)
   Undecaprenyl-diphospho-N-acetylmuramoyl-(N-acetylglucosamine)-L-alanyl-gamma-D-glutamyl-L-lysyl-D-alanyl-D-alanine + Undecaprenyl-diphospho-N-acetylmuramoyl--N-acetylglucosamine-L-ala-D-glu-meso-2-6-diaminopimeloyl-D-ala-D-ala + 4 ATP + H2O => generic peptidoglycan (mass) + Bactoprenyl diphosphate + 0.5 D-Alanine + 4 ADP + 4 Phosphate  (cytosol)

84. Gram positive cell wall biosynthesis (GmPos_cellwall)
   0.05 Teichoic acid + 1.5 generic peptidoglycan (mass) => Cell Wall polymer  (cytosol)

85. myristoyl-UDP-glucosyltransferase (monoglucosyl) (rxn10281_c)
   UDP-glucose + 1,2-Diacyl-sn-glycerol ditetradecanoyl <=> UDP + Monoglucosyl-1,2 dimyristoylglycerol  (cytosol)

86. myristoyl-UDP-glucosyltransferase (diglucosyl) (rxn10272_c)
   UDP-glucose + Monoglucosyl-1,2 dimyristoylglycerol <=> UDP + Diglucosyl-1,2 dimyristoylglycerol  (cytosol)

87. Sodium Pump (rxn18910_c), EC 3.6.3.9, 7.2.2.l
   H2O [extracellular] + ATP [cytosol] + 2 K+ [extracellular] + 3 Na+ [extracellular] <=> 3 Na+ [cytosol] + ADP [cytosol] + Phosphate [cytosol] + H+ [cytosol] + 2 K+ [cytosol]

88. Teichoic acid biosynthesis (teichoicacid_rxn)
   N-Acetyl-beta-D-mannosaminyl-1,4-N-acetyl-D- glucosaminyldiphosphoundecaprenol + CDPglycerol => CMP + Teichoic acid  (cytosol)

89. Pyridoxal 5'-Phosphate Synthase (Glutamine Hydrolyzing) (rxn23024_c), EC 4.3.3.6
   NH3 + ribose-5-phosphate + Glyceraldehyde3-phosphate => 4 H2O + Phosphate + Pyridoxal phosphate + H+  (cytosol)

90. Utp-Monosaccharide-1-Phosphate Uridylyltransferase (rxn35670_c), EC 2.7.7.64
   UTP + N-Acetyl-D-glucosamine1-phosphate <=> PPi + UDP-N-acetyl-D-mannosamine  (cytosol)

91. rxn41785_c, EC 1.17.1.11
   2 Oxidized-ferredoxins + NAD + 2 Formate <=> 2 Reduced-ferredoxins + NADH + 2 CO2 + H+  (cytosol)

92. rxn41598_c, EC 1.18.6.2
   40 H2O + 40 ATP + N2 + 12 Reduced-ferredoxins <=> 40 ADP + 40 Phosphate + 2 NH3 + 26 H+ + 3 H2 + 12 Oxidized-ferredoxins  (cytosol)